Nitrogen metabolism in Bacillus mycoides BtB2 4
Subsystem of AGORA2 Bacillus mycoides BtB2 4, a genome-scale metabolic model of Bacillus mycoides BtB2 4, version 2.01. It holds 5 reactions and 2 genes.

1. carbamate hydro-lyase (CBMTHL), EC 4.2.1.104
   Cyanate + Water -> Carbamate  (cytosol)
   Genes: Bacillus_mycoides_BtB2_4__.RAST.CDS.5038

2. carbamate hydro-lyase (CBMTHL2), EC 4.2.1.104
   Carbamate + 2 proton <-> Carbon dioxide + Ammonium  (cytosol)
   Genes: Bacillus_mycoides_BtB2_4__.RAST.CDS.5038

3. Cyanate C-N-lyase (CYNTCNL)
   Cyanate + proton + Bicarbonate <-> Carbamate + Carbon dioxide  (cytosol)
   Genes: Bacillus_mycoides_BtB2_4__.RAST.CDS.5038

4. nitric oxide dioxygenase (NODOx), EC 1.14.12.17
   Nicotinamide adenine dinucleotide - reduced + 2 Nitric oxide + 2 O2 -> proton + Nicotinamide adenine dinucleotide + 2 Nitrate  (cytosol)
   Genes: 1053197.3.1316_88.peg

5. nitric oxide dioxygenase (NODOy), EC 1.14.12.17
   Nicotinamide adenine dinucleotide phosphate - reduced + 2 Nitric oxide + 2 O2 -> proton + Nicotinamide adenine dinucleotide phosphate + 2 Nitrate  (cytosol)
   Genes: 1053197.3.1316_88.peg